JX_bin_13_pep (JianfengLiu1/Biohydrogen_GEMs_iMeta): Glutamate metabolism
Organism: an organism or community that the file does not name
7 reactions and 5 genes.
The model file names no subsystems; reactions are grouped by the subsystem or pathway that their identifiers have in BiGG, VMH, KEGG or MetaCyc, so a group may be only a fragment of its pathway.

1. UDP N acetylglucosamine diphosphorylase, EC 2.7.7.23
   N-Acetyl-D-glucosamine 1-phosphate + H+ + UTP ⇌ Diphosphate + UDP-N-acetyl-D-galactosamine  (cytosol)
   MetaNetX MNXR105047

2. Glutamine synthetase, EC 6.3.1.2
   ATP + L-Glutamate + Ammonium → ADP + L-Glutamine + H+ + Phosphate  (cytosol)
   Genes: JX_bin_13_GM001089
   Rhea 16169, 16170; KEGG R00253; MetaNetX MNXR100024

3. Glutaminase, EC 1.4.1.13, 1.4.7.1, 3.5.1.2, 3.5.1.38, 4.3.3.6, 6.3.4.2, 6.3.5.2, 6.3.5.4, 6.3.5.5
   L-Glutamine + H2O → L-Glutamate + Ammonium  (cytosol)
   Genes: JX_bin_13_GM000014 or JX_bin_13_GM000070 or JX_bin_13_GM001064
   Rhea 15889, 15890; KEGG R00256; MetaNetX MNXR100030

4. Glutamate dehydrogenase  NAD, EC 1.4.1.2, 1.4.1.3, 1.4.1.4
   L-Glutamate + H2O + NAD+ ⇌ 2-Oxoglutarate + H+ + NADH + Ammonium  (cytosol)
   Genes: JX_bin_13_GM001173
   Rhea 15133, 15134; KEGG R00243; MetaNetX MNXR100085

5. Glutamate dehydrogenase (NADP), EC 1.4.1.13, 1.4.1.3, 1.4.1.4
   L-Glutamate + H2O + NADP+ ⇌ 2-Oxoglutarate + H+ + NADPH + Ammonium  (cytosol)
   Genes: JX_bin_13_GM001173
   Rhea 11612, 11613; KEGG R00248; MetaNetX MNXR100086

6. Glutamate synthase  NADH2, EC 1.4.1.14
   2-Oxoglutarate + L-Glutamine + H+ + NADH → 2 L-Glutamate + NAD+  (cytosol)
   Genes: JX_bin_13_GM001064
   Rhea 13753, 13754; KEGG R00093; MetaNetX MNXR100289

7. Glutamate synthase (NADPH), EC 1.4.1.13
   2-Oxoglutarate + L-Glutamine + H+ + NADPH → 2 L-Glutamate + NADP+  (cytosol)
   Genes: JX_bin_13_GM001064
   Rhea 15501, 15502; KEGG R00114; MetaNetX MNXR100291